Citrate cycle (TCA cycle) - Neisseria meningitidis alpha14 (cnl strain)
KEGG pathway nmi00020
Organism: Neisseria meningitidis alpha14 (cnl strain) (Prokaryotes > Bacteria > Betaproteobacteria > Neisseria)
Derived from the reference map by orthology, which does not show that the pathway is active here.
Class: Metabolism > Carbohydrate metabolism

Citrate cycle (TCA cycle, Krebs cycle) (module M00009, complete in this genome):
1. Acetyl-CoA + Oxaloacetate <=> Citrate. Citrate + CoA <=> Acetyl-CoA + H2O + Oxaloacetate (R00351, EC 2.3.3.1, 2.3.3.5). Catalysed by citrate synthase: gltA (NMO_0850); 2-methylcitrate synthase: prpC (NMO_1610).
2. Citrate <=> Isocitrate. Citrate <=> cis-Aconitate + H2O (R01325, EC 4.2.1.3). Catalysed by aconitate hydratase 2 / 2-methylisocitrate dehydratase: acnB (NMO_1383). Then: Isocitrate <=> cis-Aconitate + H2O (R01900, EC 4.2.1.3). Catalysed by aconitate hydratase 2 / 2-methylisocitrate dehydratase: acnB. Alternatively: Citrate <=> Isocitrate (R01324, EC 4.2.1.3). Catalysed by aconitate hydratase 2 / 2-methylisocitrate dehydratase: acnB.
3. Isocitrate => 2-Oxoglutarate. Isocitrate + NADP+ <=> Oxalosuccinate + NADPH + H+ (R01899, EC 1.1.1.42). Catalysed by isocitrate dehydrogenase: icd (NMO_0815). Then: Oxalosuccinate <=> 2-Oxoglutarate + CO2 (R00268, EC 1.1.1.42). Catalysed by isocitrate dehydrogenase: icd. Alternatively: Isocitrate + NADP+ <=> 2-Oxoglutarate + CO2 + NADPH + H+ (R00267, EC 1.1.1.42). Catalysed by isocitrate dehydrogenase: icd.
4. 2-Oxoglutarate + Enzyme N6-(lipoyl)lysine => [Dihydrolipoyllysine-residue succinyltransferase] S-succinyldihydrolipoyllysine. 2-Oxoglutarate + Thiamin diphosphate <=> 3-Carboxy-1-hydroxypropyl-ThPP + CO2 (R00621, EC 1.2.4.2). Catalysed by 2-oxoglutarate dehydrogenase E1 component: sucA (NMO_0851). Then: 3-Carboxy-1-hydroxypropyl-ThPP + Enzyme N6-(lipoyl)lysine <=> [Dihydrolipoyllysine-residue succinyltransferase] S-succinyldihydrolipoyllysine + Thiamin diphosphate (R03316, EC 1.2.4.2). Catalysed by 2-oxoglutarate dehydrogenase E1 component: sucA. Alternatively: 2-Oxoglutarate + Enzyme N6-(lipoyl)lysine <=> [Dihydrolipoyllysine-residue succinyltransferase] S-succinyldihydrolipoyllysine + CO2 (R01700, EC 1.2.4.2). Catalysed by 2-oxoglutarate dehydrogenase E1 component: sucA.
5. [Dihydrolipoyllysine-residue succinyltransferase] S-succinyldihydrolipoyllysine <=> Succinyl-CoA + Enzyme N6-(dihydrolipoyl)lysine. Succinyl-CoA + Enzyme N6-(dihydrolipoyl)lysine <=> CoA + [Dihydrolipoyllysine-residue succinyltransferase] S-succinyldihydrolipoyllysine (R02570, EC 2.3.1.61). Catalysed by 2-oxoglutarate dehydrogenase E2 component (dihydrolipoamide succinyltransferase): sucB (NMO_0852).
6. Enzyme N6-(dihydrolipoyl)lysine <=> Enzyme N6-(lipoyl)lysine. Enzyme N6-(dihydrolipoyl)lysine + NAD+ <=> Enzyme N6-(lipoyl)lysine + NADH + H+ (R07618, EC 1.8.1.4). Catalysed by dihydrolipoyl dehydrogenase: lpdA2 (NMO_0844), lpdA3 (NMO_0853), lpdA (NMO_1181).
7. Succinyl-CoA <=> Succinate. ATP + Succinate + CoA <=> ADP + Orthophosphate + Succinyl-CoA (R00405, EC 6.2.1.5). Catalysed by succinyl-CoA synthetase alpha subunit: sucD (NMO_0856); succinyl-CoA synthetase beta subunit: sucC (NMO_0855).
8. Succinate <=> Fumarate. Quinone + Succinate <=> Hydroquinone + Fumarate (R02164, EC 1.3.5.1). Catalysed by succinate dehydrogenase flavoprotein subunit: sdhA (NMO_0847); succinate dehydrogenase iron-sulfur subunit: sdhB (NMO_0848); succinate dehydrogenase cytochrome b subunit: sdhC (NMO_0845); succinate dehydrogenase membrane anchor subunit: sdhD (NMO_0846).
9. Fumarate <=> (S)-Malate. (S)-Malate <=> Fumarate + H2O (R01082, EC 4.2.1.2). Catalysed by fumarate hydratase, class I: fumA (NMO_1440); fumarate hydratase, class II: fumC (NMO_1290).
10. (S)-Malate => Oxaloacetate. (S)-Malate + Quinone <=> Oxaloacetate + Hydroquinone (R00361, EC 1.1.5.4). Catalysed by malate dehydrogenase (quinone): mqo (NMO_0071).

Pyruvate oxidation, pyruvate => acetyl-CoA (module M00307, complete in this genome):
1. Pyruvate + Thiamin diphosphate => 2-(alpha-Hydroxyethyl)thiamine diphosphate. Pyruvate + Thiamin diphosphate <=> 2-(alpha-Hydroxyethyl)thiamine diphosphate + CO2 (R00014, EC 1.2.4.1). Catalysed by pyruvate dehydrogenase E1 component: aceE (NMO_1179).
2. 2-(alpha-Hydroxyethyl)thiamine diphosphate + Enzyme N6-(lipoyl)lysine <=> [Dihydrolipoyllysine-residue acetyltransferase] S-acetyldihydrolipoyllysine + Thiamin diphosphate (R03270, EC 1.2.4.1). Catalysed by pyruvate dehydrogenase E1 component: aceE.
3. [Dihydrolipoyllysine-residue acetyltransferase] S-acetyldihydrolipoyllysine <=> Acetyl-CoA + Enzyme N6-(dihydrolipoyl)lysine. Acetyl-CoA + Enzyme N6-(dihydrolipoyl)lysine <=> CoA + [Dihydrolipoyllysine-residue acetyltransferase] S-acetyldihydrolipoyllysine (R02569, EC 2.3.1.12). Catalysed by pyruvate dehydrogenase E2 component (dihydrolipoyllysine-residue acetyltransferase): aceF (NMO_1180).
* Alternative to steps 1-3: Pyruvate => Acetyl-CoA. Pyruvate + CoA + NAD+ <=> Acetyl-CoA + CO2 + NADH + H+ (R00209, EC 1.2.1.104). Catalysed by pyruvate dehydrogenase E1 component: aceE; dihydrolipoyl dehydrogenase: lpdA2, lpdA3, lpdA; pyruvate dehydrogenase E2 component (dihydrolipoyllysine-residue acetyltransferase): aceF.
4. Enzyme N6-(dihydrolipoyl)lysine <=> Enzyme N6-(lipoyl)lysine. Reaction R07618 (lpdA2, lpdA3, lpdA), as in step 6 of module M00009.

Modules complete in this genome:
* Citrate cycle, first carbon oxidation, oxaloacetate => 2-oxoglutarate (M00010)
* Citrate cycle, second carbon oxidation, 2-oxoglutarate => oxaloacetate (M00011)
* Citrate cycle (TCA cycle, Krebs cycle) (M00009)
* Pyruvate oxidation, pyruvate => acetyl-CoA (M00307)
* Methylcitrate cycle (M00982)
